PWY3O-1743 in Enterobacter hormaechei
Subsystem of Enterobacter-Hormaechei (paromita98/RECONSTRUCTION-OF-GENOME-SCALE-METABOLIC-MODEL), a genome-scale metabolic model of Enterobacter hormaechei. It holds 3 reactions and 2 genes.

reaction | equation | compartment | EC | gene rule | PMID
rxn00975_c0: ATP:D-mannose 6-phosphotransferase | ATP + D-Mannose => H+ + ADP + D-mannose-6-phosphate | cytosol | 2.7.1.7 | NZ_CP035385_1_976570_977472 | -
rxn00559_c0: D-mannose-6-phosphate aldose-ketose-isomerase | D-mannose-6-phosphate <=> D-fructose-6-phosphate | cytosol | 5.3.1.8 | NZ_CP035385_1_2106797_2105625 | -
rxn15270_c0: D-mannose-6-phosphate aldose-ketose-isomerase | D-mannose-6-phosphate <=> 6-O-phosphonato-beta-D-fructofuranose | cytosol | 5.3.1.8 | NZ_CP035385_1_2106797_2105625 | -

Genes: NZ_CP035385_1_2106797_2105625, NZ_CP035385_1_976570_977472